One subsystem of MethanosarcinaMazei.mdl (vicru93/Community-scale-metabolic-modelling-in-AD), a genome-scale metabolic model of an organism or community that the file does not name: 3 reactions and 3 genes.
The model file names no subsystems; reactions are grouped by the subsystem or pathway that their identifiers have in BiGG, VMH, KEGG or MetaCyc, so a group may be only a fragment of its pathway.

reaction | equation | compartment | EC | gene rule | PMID
Biotin:CoA ligase (AMP-forming) | ATP + BIOT => PPi + Biotinyl-5-AMP | cytosol | 6.3.4.15, 6.3.4.11, 6.3.4.10, 6.3.4.9, 6.2.1.11 | Methanosarcina_Mazei_REF.CDS.3584 | -
Biotinyl-5'-AMP:apo-[carboxylase] ligase (AMP-forming) | Biotinyl-5-AMP + Apo-[carboxylase] <=> AMP + H+ + Holo-[carboxylase] | cytosol | 6.3.4.15, 6.3.4.11, 6.3.4.10, 6.3.4.9 | Methanosarcina_Mazei_REF.CDS.3584 | -
S-Adenosyl-L-methionine:8-amino-7-oxononanoate aminotransferase | S-Adenosyl-L-methionine + 8-Amino-7-oxononanoate <=> 7-8-Diaminononanoate + S-Adenosyl-4-methylthio-2-oxobutanoate | cytosol | 2.6.1.62 | Methanosarcina_Mazei_REF.CDS.1604_mRNA and Methanosarcina_Mazei_REF.CDS.1604 | -

Subsystem: Biotin metabolism